Pantothenate and CoA biosynthesis in Halanaerobium praevalens (strain ATCC 33744 / DSM 2228 / GSL)
Subsystem of Path2Models BMID000000142383, a genome-scale metabolic model of Halanaerobium praevalens (strain ATCC 33744 / DSM 2228 / GSL). It holds 12 reactions and 8 genes.
The model assigns no subsystems; reactions are grouped by the KEGG pathway of their KEGG reaction, so a group may be only a fragment of its pathway. Arrows are two-way because the pipeline did not curate directions.

1. 5,6-Dihydrouracil amidohydrolase (MNXR1580_i), EC 3.5.2.2
   H2O + 5,6-dihydrouracil <=> H(+) + N-carbamoyl-beta-alaninate  (intracellular)
   Genes: Hprae_0217

2. ATP:dephospho-CoA 3'-phosphotransferase (MNXR1772_i), EC 2.7.1.24
   H(+) + CoA + ADP <=> ATP + 3'-dephospho-CoA(2-)  (intracellular)
   Genes: Hprae_1469

3. ATP:pantetheine-4'-phosphate adenylyltransferase (MNXR4514_i), EC 2.7.7.3
   H(+) + ATP + D-pantetheine 4'-phosphate <=> diphosphate(3-) + 3'-dephospho-CoA(2-)  (intracellular)
   Genes: Hprae_0763

4. Dephospho-CoA nucleotidohydrolase (MNXR1773_i), EC 3.6.1.9
   H2O + 3'-dephospho-CoA(2-) <=> 2 H(+) + AMP + D-pantetheine 4'-phosphate  (intracellular)
   Genes: Hprae_0763

5. ATP:pantothenate 4'-phosphotransferase (MNXR5843_i), EC 2.7.1.33, 2.7.1.34
   H(+) + D-pantetheine 4'-phosphate + ADP <=> pantetheine + ATP  (intracellular)
   Genes: Hprae_1722

6. N-[(R)-4'-Phosphopantothenoyl]-L-cysteine carboxy-lyase (MNXR4382_i), EC 4.1.1.36
   H(+) + N-[(R)-4-phosphonatopantothenoyl]-L-cysteinate <=> CO(2) + D-pantetheine 4'-phosphate  (intracellular)
   Genes: Hprae_0740

7. (R)-4'-Phosphopantothenate:L-cysteine ligase (MNXR4401_i), EC 6.3.2.5
   H(+) + diphosphate(3-) + AMP + N-[(R)-4-phosphonatopantothenoyl]-L-cysteinate <=> ATP + (R)-4'-phosphopantothenate + L-cysteine zwitterion  (intracellular)
   Genes: Hprae_0740

8. (R)-4'-Phosphopantothenate:L-cysteine ligase (MNXR4400_i), EC 6.3.2.5
   (R)-4'-phosphopantothenate + L-cysteine zwitterion + CTP(3-) <=> H(+) + diphosphate(3-) + CMP + N-[(R)-4-phosphonatopantothenoyl]-L-cysteinate  (intracellular)
   Genes: Hprae_0740

9. ATP:pantothenate 4'-phosphotransferase (MNXR15661_i), EC 2.7.1.33
   H(+) + N-[(R)-4-phosphonatopantothenoyl]-L-cysteinate + ADP <=> ATP + N-[(R)-pantothenoyl]-L-cysteinate  (intracellular)
   Genes: Hprae_1722

10. ATP:pantothenate 4'-phosphotransferase (MNXR4362_i), EC 2.7.1.33
   H(+) + (R)-4'-phosphopantothenate + ADP <=> ATP + (R)-pantothenate  (intracellular)
   Genes: Hprae_1722

11. CoA:apo-[acyl-carrier-protein] pantetheinephosphotransferase (MNXR35618_i), EC 2.7.8.-, 2.7.8.7
   CoA + apo-[acyl-carrier protein] <=> adenosine 3',5'-bisphosphate + holo-[acyl-carrier protein]  (intracellular)
   Genes: Hprae_1643

12. L-Valine:2-oxoglutarate aminotransferase (MNXR32586_i), EC 2.6.1.42, 2.6.1.6
   3-methyl-2-oxobutanoate + L-glutamate <=> L-valine zwitterion + 2-oxoglutarate  (intracellular)
   Genes: Hprae_0425 or Hprae_1352